AGORA 1.03 Streptococcus pleomorphus DSM 20574: Pyrimidine synthesis
Organism: Streptococcus pleomorphus DSM 20574
14 reactions and 18 genes.

1. Carbamoyl-Phosphate Synthase (Glutamine-Hydrolysing) (CBPS), EC 6.3.5.5
   2 ATP + L-glutamine + H2O + Bicarbonate → 2 ADP + Carbamoyl phosphate + L-glutamate(1-) + 2 H+ + phosphate  (cytosol)
   Genes: g.207294.CDS.929

2. aspartate carbamoyltransferase (ASPCT), EC 2.1.3.2
   L-aspartate(1-) + Carbamoyl phosphate → N-Carbamoyl-L-aspartate + H+ + phosphate  (cytosol)
   Genes: g.207294.CDS.1328

3. Dihydroorotase (DHORTS), EC 3.5.2.3
   (S)-dihydroorotate + H2O ⇌ N-Carbamoyl-L-aspartate + H+  (cytosol)
   Genes: g.207294.CDS.1215

4. CTP Synthase (Glutamine) (CTPS2), EC 6.3.4.2
   ATP + L-glutamine + H2O + UTP → ADP + CTP + L-glutamate(1-) + 2 H+ + phosphate  (cytosol)
   Genes: g.207294.CDS.929 or g.207294.CDS.650

5. dihydoorotic acid dehydrogenase (quinone8) (DHORD2)
   (S)-dihydroorotate + Ubiquinone-8 → Orotate + Ubiquinol-8  (cytosol)
   Genes: g.207294.CDS.1568 and g.207294.CDS.1583

6. Orotidine-5-phosphate pyrophosphate phosphoribosyltransferase (OROTPT)
   Orotate + 5-Phospho-alpha-D-ribose 1-diphosphate → Orotidine 5-phosphate + Diphosphate  (cytosol)
   Genes: g.207294.CDS.497 or (g.207294.CDS.1404 or g.207294.CDS.183 or g.207294.CDS.1673)

7. Orotidine-5-Phosphate Decarboxylase (OMPDC), EC 4.1.1.23
   H+ + Orotidine 5-phosphate → CO2 + UMP  (cytosol)
   Genes: g.207294.CDS.1148

8. dihydroorotic acid (menaquinone-8) (DHORD5)
   (S)-dihydroorotate + Menaquinone 8 → Menaquinol 8 + Orotate  (cytosol)
   Genes: g.207294.CDS.1583 and g.207294.CDS.1568

9. thymidine kinase GTPThymidine (TMDK2)
   GTP + Thymidine → dTMP + GDP + H+  (cytosol)

10. Uridine Kinase (ATP:Uridine) (URIK1), EC 2.7.1.213, 2.7.1.48
   ATP + Uridine → ADP + H+ + UMP  (cytosol)
   Genes: g.207294.CDS.73

11. uridine kinase (GTP:Uridine) (URIK2), EC 2.7.1.48
   GTP + Uridine → GDP + H+ + UMP  (cytosol)
   Genes: g.207294.CDS.73

12. Urik3 (URIK3), EC 2.7.1.48
   ITP(3-) + Uridine → H+ + IDP(3-) + UMP  (cytosol)
   Genes: g.207294.CDS.73

13. uridine kinase (dTTP:Uridine) (URIK9)
   dTTP + Uridine → dTDP + H+ + UMP  (cytosol)

14. yUMP synthetase (YUMPS)
   alpha-D-Ribose 5-phosphate + uracil ⇌ H2O + Pseudouridine 5-phosphate  (cytosol)
   Genes: (g.207294.CDS.261 and g.207294.CDS.1497) or (g.207294.CDS.225 and unknown gene and g.207294.CDS.1887 and unknown gene and g.207294.CDS.1361 and g.207294.CDS.213)